AGORA2 Bacillus cereus BAG1O 1: Vitamin A metabolism
Organism: Bacillus cereus BAG1O 1
4 reactions and 10 genes.

1. Retinol Dehydrogenase (All-Trans) (RDH1), EC 1.1.1.1, 1.1.1.105
   Nicotinamide adenine dinucleotide + All-trans-Retinol <-> proton + Nicotinamide adenine dinucleotide - reduced + All-trans-Retinal  (cytosol)
   Genes: IC7_RS07045 or WP_000644505.1 or WP_000546052.1 or WP_001158508.1 or IC7_RS23150 or WP_000645252.1 or IC7_RS25420

2. Retinol Isomerase (11-Cis) (RETI1), EC 5.2.1.7
   All-trans-Retinol <-> 11-cis-retinol  (cytosol)
   Genes: WP_001231047.1

3. Long-Chain-Alcohol O-Fatty-Acyltransferase (HMR_6671), EC 2.3.1.75, 2.3.1.76, 2.3.1.135
   Palmitoyl-CoA (n-C16:0CoA) + 11-cis-retinol <-> 11-Cis-Retinyl-Palmitate + Coenzyme A  (cytosol)
   Genes: WP_000067219.1 or IC7_RS12080

4. Acyl-CoA:retinol O-acyltransferase (RTNLAT)
   Acyl coenzyme A + All-trans-Retinol <-> Retinyl Ester + Coenzyme A + proton  (cytosol)
   Genes: IC7_RS12080 or WP_000067219.1